AGORA2 Escherichia coli O104 H4 str 11 4623: Plant polysaccharide degradation
Organism: Escherichia coli O104 H4 str 11 4623
6 reactions and 6 genes.

1. UDP-apiose:apigenin 7-O-beta-D-glucoside 2-O-beta-D-apiofuranosyltransferase (ABGAFT)
   Apigenin 7-O-beta-D-glucoside + UDP-apiose <-> Apigenin 7-O-[beta-D-apiosyl-(1->2)-beta-D-glucoside] + proton + UDP  (cytosol)
   Genes: EUJG_RS04095

2. ATP:L-arabinose 1-phosphotransferase (ARABPT)
   L-arabinose + ATP <-> ADP + beta-L-Arabinose 1-phosphate  (cytosol)
   Genes: EUJG_RS08775 or WP_000144117.1

3. a-galactosidase (melibiose) (GALS3), EC 3.2.1.22
   Water + Melibiose -> D-Galactose + D-glucose  (cytosol)
   Genes: EUJG_RS07700

4. a-galactosidase (stachyose) (STYSGH), EC 3.2.1.22
   Water + Stachyose <-> D-Galactose + Raffinose  (cytosol)
   Genes: EUJG_RS07700

5. Raffinose galactohydrolase (RAFGH), EC 3.2.1.22
   Water + Raffinose -> D-Galactose + Sucrose  (cytosol)
   Genes: EUJG_RS07700

6. sucrose hydrolyzing enzyme (SUCR), EC 3.2.1.26
   Water + Sucrose -> D-Fructose + D-glucose  (cytosol)
   Genes: WP_000649004.1 or EUJG_RS02640

Genes: EUJG_RS04095, EUJG_RS08775, WP_000144117.1, EUJG_RS07700, WP_000649004.1, EUJG_RS02640